Transport, extracellular in Enterococcus faecium UAA911
Subsystem of AGORA2 Enterococcus faecium UAA911, a genome-scale metabolic model of Enterococcus faecium UAA911, version 2.01. It holds 158 reactions and 168 genes.

- 1,2-Diacyl-sn-glycerol (dioctadecanoyl, n-C18:0) [extracellular space] -> 1,2-Diacyl-sn-glycerol (dioctadecanoyl, n-C18:0) [cytosol]. 1,2 diacylglycerol transport (extracellular to cytoplasm, n-C18:0), no gene assigned.
- 1,5-Diaminopentane [cytosol] -> 1,5-Diaminopentane [extracellular space]. 1,5-Diaminopentane (cadaverine) export, no gene assigned.
- 2-Oxobutanoate [extracellular space] + H+ [extracellular space] <-> 2-Oxobutanoate [cytosol] + H+ [cytosol]. 2-Oxobutanoate transport via proton symport, reversible, no gene assigned.
- Acetaldehyde [extracellular space] <-> Acetaldehyde [cytosol]. Acetaldehyde Reversible Transport, no gene assigned.
- N-acetyl-D-glucosamine [extracellular space] + H+ [extracellular space] -> N-acetyl-D-glucosamine [cytosol] + H+ [cytosol]. N-acetylglucosamine transport via proton symport irreversible, no gene assigned.
- N-acetyl-D-glucosamine [extracellular space] + Phosphoenolpyruvate [cytosol] -> N-acetyl-D-glucosamine 6-phosphate(2-) [cytosol] + Pyruvate [cytosol]. N-Acetyl-D-glucosamine transport via PEP:Pyr PTS (EC 2.7.1.69), encoded by (SMQ_RS14465 or SMQ_RS06645 or SMQ_RS06975) and (SMQ_RS14465 or SMQ_RS06975 or SMQ_RS06645) and unknown gene and SMQ_RS16000.
- (R)-Acetoin [extracellular space] <-> (R)-Acetoin [cytosol]. R acetoin diffusion, no gene assigned.
- Acetate [extracellular space] <-> Acetate [cytosol]. acetate transporter, no gene assigned.
- Adenosine [extracellular space] + H+ [extracellular space] <-> Adenosine [cytosol] + H+ [cytosol]. Adenosine Transport Cnt3, no gene assigned.
- Adenosylcobalamin [extracellular space] + ATP [cytosol] + H2O [cytosol] -> Adenosylcobalamin [cytosol] + ADP [cytosol] + H+ [cytosol] + phosphate [cytosol]. Adenosylcobalamin transport via ABC system, encoded by 1157478.3.2011_58.peg.
- L-alanyl-L-aspartate [extracellular space] + ATP [cytosol] + H2O [cytosol] -> ADP [cytosol] + L-alanyl-L-aspartate [cytosol] + H+ [cytosol] + phosphate [cytosol]. L-alanyl-L-aspartate transport via ABC system, encoded by (SMQ_RS16355 or SMQ_RS03975) or (SMQ_RS03985 or SMQ_RS16345) or (SMQ_RS16350 or SMQ_RS03970) or (SMQ_RS16330 or SMQ_RS03990).
- L-alanyl-L-glutamine [extracellular space] + ATP [cytosol] + H2O [cytosol] -> ADP [cytosol] + L-alanyl-L-glutamine [cytosol] + H+ [cytosol] + phosphate [cytosol]. L-alanyl-L-glutamine transport via ABC system, encoded by (SMQ_RS03975 or SMQ_RS16355) or (SMQ_RS03985 or SMQ_RS16345) or (SMQ_RS03970 or SMQ_RS16350) or (SMQ_RS03990 or SMQ_RS16330).
- L-alanyl-L-glutamate [extracellular space] + ATP [cytosol] + H2O [cytosol] -> ADP [cytosol] + L-alanyl-L-glutamate [cytosol] + H+ [cytosol] + phosphate [cytosol]. L-alanyl-L-glutamate transport via ABC system, encoded by (SMQ_RS16355 or SMQ_RS03975) or (SMQ_RS16345 or SMQ_RS03985) or (SMQ_RS03970 or SMQ_RS16350) or (SMQ_RS03990 or SMQ_RS16330).
- L-alanylglycine [extracellular space] + ATP [cytosol] + H2O [cytosol] -> ADP [cytosol] + L-alanylglycine [cytosol] + H+ [cytosol] + phosphate [cytosol]. L-alanylglycine transport via ABC system, encoded by (SMQ_RS03975 or SMQ_RS16355) or (SMQ_RS03985 or SMQ_RS16345) or (SMQ_RS16350 or SMQ_RS03970) or (SMQ_RS16330 or SMQ_RS03990).
- L-alanyl-L-histidine [extracellular space] + ATP [cytosol] + H2O [cytosol] -> ADP [cytosol] + L-alanyl-L-histidine [cytosol] + H+ [cytosol] + phosphate [cytosol]. L-alanyl-L-histidine transport via ABC system, encoded by (SMQ_RS16355 or SMQ_RS03975) or (SMQ_RS16345 or SMQ_RS03985) or (SMQ_RS03970 or SMQ_RS16350) or (SMQ_RS16330 or SMQ_RS03990).
- L-alanyl-L-leucine [extracellular space] + ATP [cytosol] + H2O [cytosol] -> ADP [cytosol] + L-alanyl-L-leucine [cytosol] + H+ [cytosol] + phosphate [cytosol]. L-alanyl-L-leucine transport via ABC system, encoded by (SMQ_RS16355 or SMQ_RS03975) or (SMQ_RS03985 or SMQ_RS16345) or (SMQ_RS03970 or SMQ_RS16350) or (SMQ_RS03990 or SMQ_RS16330).
- L-alanine [extracellular space] <-> L-alanine [cytosol]. Transport of Alanine via Pat4, encoded by 1157478.3.166.peg.
- L-alanyl-L-threonine [extracellular space] + ATP [cytosol] + H2O [cytosol] -> ADP [cytosol] + L-alanyl-L-threonine [cytosol] + H+ [cytosol] + phosphate [cytosol]. L-alanyl-L-threonine transport via ABC system, encoded by (SMQ_RS03975 or SMQ_RS16355) or (SMQ_RS16345 or SMQ_RS03985) or (SMQ_RS16350 or SMQ_RS03970) or (SMQ_RS03990 or SMQ_RS16330).
- Arbutin [extracellular space] + Phosphoenolpyruvate [cytosol] -> Arbutin 6-phosphate [cytosol] + Pyruvate [cytosol]. arbutin transport via PEP:Pyr PTS, encoded by SMQ_RS16000 and (SMQ_RS04930 or SMQ_RS06035 or SMQ_RS16930) and (SMQ_RS04930 or SMQ_RS16930 or SMQ_RS06035) and (SMQ_RS04930 or SMQ_RS06035 or SMQ_RS16930) and unknown gene.
- L-arabinose [extracellular space] + ATP [cytosol] + H2O [cytosol] -> ADP [cytosol] + L-arabinose [cytosol] + H+ [cytosol] + phosphate [cytosol]. L-arabinose transport via ABC system (EC 3.6.3.17), encoded by (SMQ_RS13965 and SMQ_RS13970 and SMQ_RS13960) or SMQ_RS16405 or SMQ_RS07955 or SMQ_RS07960 or SMQ_RS07965.
- L-arabinose [extracellular space] + H+ [extracellular space] <-> L-arabinose [cytosol] + H+ [cytosol]. L-arabinose transport via proton symport, encoded by SMQ_RS13295.
- L-arginine [extracellular space] + H+ [extracellular space] -> L-arginine [cytosol] + H+ [cytosol]. L arginine transport in via proton symport, no gene assigned.
- L-arginine [extracellular space] + Ornithine [cytosol] <-> L-arginine [cytosol] + Ornithine [extracellular space]. Y+Lat2 Utilized Transport, encoded by 1157478.3.1693.peg or 1157478.3.492.peg.
- Arsenobetaine [extracellular space] + ATP [cytosol] + H2O [cytosol] -> ADP [cytosol] + Arsenobetaine [cytosol] + H+ [cytosol] + phosphate [cytosol]. arsenobetaine transport in via ABC system, encoded by SMQ_RS13120 and SMQ_RS13125 and SMQ_RS13125.
- ATP [cytosol] + Biotin [extracellular space] + H2O [cytosol] -> ADP [cytosol] + Biotin [cytosol] + H+ [cytosol] + phosphate [cytosol]. Biotin transport via ABC system, encoded by 1157478.3.145_16.peg.
- calcium(2+) [extracellular space] + H+ [cytosol] -> calcium(2+) [cytosol] + H+ [extracellular space]. Calcium transport via proton antiport, irreversible, no gene assigned.
- ATP [cytosol] + Cadmium [cytosol] + H2O [cytosol] -> ADP [cytosol] + Cadmium [extracellular space] + H+ [cytosol] + phosphate [cytosol]. cadmium transport out via ABC system (EC 3.6.3.3, 3.6.3.46), encoded by SMQ_RS10975 or SMQ_RS10980 or SMQ_RS16685 or SMQ_RS16880 or SMQ_RS16325 or SMQ_RS08110 or SMQ_RS16840 or SMQ_RS16145 or SMQ_RS11015.
- Cadmium [cytosol] + H+ [extracellular space] + potassium [extracellular space] <-> Cadmium [extracellular space] + H+ [cytosol] + potassium [cytosol]. cadmium transport out via antiport, reversible, encoded by SMQ_RS15905.
- potassium [extracellular space] <-> potassium [cytosol]. potassium transport via uniport reversible (facilitated diffusion), no gene assigned.
- H+ [extracellular space] + potassium [cytosol] -> H+ [cytosol] + potassium [extracellular space]. potassium proton antiporter irreversible, encoded by (SMQ_RS13440 or SMQ_RS11830) or SMQ_RS15885.
- H+ [extracellular space] + potassium [extracellular space] + Zinc [cytosol] <-> H+ [cytosol] + potassium [cytosol] + Zinc [extracellular space]. Zinc transport out via antiport, encoded by SMQ_RS15905.
- ATP [cytosol] + H2O [cytosol] + Zinc [extracellular space] -> ADP [cytosol] + H+ [cytosol] + phosphate [cytosol] + Zinc [cytosol]. zinc transport via ABC system (EC 3.6.3.5), encoded by SMQ_RS14665 and SMQ_RS14670 and SMQ_RS14660.
- cellobiose [extracellular space] + Phosphoenolpyruvate [cytosol] -> 6-Phospho-beta-D-glucosyl-(1,4)-D-glucose [cytosol] + Pyruvate [cytosol]. cellobiose transport via PEPPyr PTS, encoded by ((SMQ_RS13925 or SMQ_RS15345) and (SMQ_RS13935 or SMQ_RS07205 or SMQ_RS06680 or SMQ_RS06990 or SMQ_RS15350 or SMQ_RS13195)) or (SMQ_RS11575 or SMQ_RS15340 or SMQ_RS13915).
- ATP [cytosol] + L-cysteinylglycine [extracellular space] + H2O [cytosol] -> ADP [cytosol] + L-cysteinylglycine [cytosol] + H+ [cytosol] + phosphate [cytosol]. L-cysteinylglycine transport via ABC system, encoded by (SMQ_RS16355 or SMQ_RS03975) or (SMQ_RS03985 or SMQ_RS16345) or (SMQ_RS03970 or SMQ_RS16350) or (SMQ_RS03990 or SMQ_RS16330).
- ATP [cytosol] + Choline [extracellular space] + H2O [cytosol] -> ADP [cytosol] + Choline [cytosol] + H+ [cytosol] + phosphate [cytosol]. choline transport via ABC system, encoded by SMQ_RS04450 and SMQ_RS04435 and SMQ_RS04445 and SMQ_RS04440.
- Choline [extracellular space] + H+ [extracellular space] <-> Choline [cytosol] + H+ [cytosol]. choline transport via proton symport, reversible, encoded by SMQ_RS14245 or SMQ_RS13450.
- ATP [cytosol] + Choline sulfate [extracellular space] + H2O [cytosol] -> ADP [cytosol] + Choline sulfate [cytosol] + H+ [cytosol] + phosphate [cytosol]. Choline ABC transport, encoded by SMQ_RS04445 and SMQ_RS04435 and SMQ_RS04440 and SMQ_RS04450.
- CO2 [extracellular space] <-> CO2 [cytosol]. CO2 Transporter via Diffusion, no gene assigned.
- Co2+ [cytosol] <-> Co2+ [extracellular space]. cobalt transport in/out via permease (no H+), encoded by SMQ_RS15220.
- ATP [cytosol] + L-Carnitine [extracellular space] + H2O [cytosol] -> ADP [cytosol] + L-Carnitine [cytosol] + H+ [cytosol] + phosphate [cytosol]. L-carnitine transport via ABC system, encoded by SMQ_RS04450 and SMQ_RS04445 and SMQ_RS04435 and SMQ_RS04440.
- ATP [cytosol] + crotonobetaine [extracellular space] + H2O [cytosol] -> ADP [cytosol] + crotonobetaine [cytosol] + H+ [cytosol] + phosphate [cytosol]. Crotono-betaine ABC transport, encoded by SMQ_RS13125 and SMQ_RS13125 and SMQ_RS13120.
- D-alanine [extracellular space] + H+ [extracellular space] <-> D-alanine [cytosol] + H+ [cytosol]. D-Alanine Transport via Proton Symport, encoded by SMQ_RS04235 or (unknown gene and SMQ_RS04235).
- ATP [cytosol] + Gemcitabine [extracellular space] + H2O [cytosol] -> ADP [cytosol] + Gemcitabine [cytosol] + H+ [cytosol] + phosphate [cytosol]. Gemcitabine (2,2-difluorodeoxycytidine) Purine nucleoside ABC transporter, no gene assigned.
- 2,2-Difluorodeoxyuridine [cytosol] -> 2,2-Difluorodeoxyuridine [extracellular space]. 2,2-Difluorodeoxyuridine export, no gene assigned.
- L-dopa [extracellular space] + Dopamine [cytosol] <-> L-dopa [cytosol] + Dopamine [extracellular space]. L-Dopa/Dopamine antiport, encoded by 1157478.3.347.peg.
- L-dopa [extracellular space] + Dopamine [cytosol] + H+ [cytosol] + Sodium [extracellular space] <-> L-dopa [cytosol] + Dopamine [extracellular space] + H+ [extracellular space] + Sodium [cytosol]. L-Dopa/Dopamine antiport via Na+ and proton, encoded by 1157478.3.348.peg.
- ATP [cytosol] + 2-deoxy-D-ribose [extracellular space] + H2O [cytosol] -> ADP [cytosol] + 2-deoxy-D-ribose [cytosol] + H+ [cytosol] + phosphate [cytosol]. Deoxyribose transport via ABC system, encoded by unknown genes and SMQ_RS05275 and unknown gene.
- H+ [extracellular space] + D-serine [extracellular space] <-> H+ [cytosol] + D-serine [cytosol]. d_Serine transport via proton symport, encoded by SMQ_RS04235.
- H+ [extracellular space] + D-lactate [extracellular space] <-> H+ [cytosol] + D-lactate [cytosol]. D-Lactate Transport via Proton Symport, no gene assigned.
- Ethanol [extracellular space] + H+ [extracellular space] <-> Ethanol [cytosol] + H+ [cytosol]. ethanol reversible transport via proton symport, no gene assigned.
- ATP [cytosol] + Fe2+ [extracellular space] + H2O [cytosol] -> ADP [cytosol] + Fe2+ [cytosol] + H+ [cytosol] + phosphate [cytosol]. iron (II) transport via ABC system, encoded by SMQ_RS13105.
- ATP [cytosol] + Fe3+ [extracellular space] + H2O [cytosol] -> ADP [cytosol] + Fe3+ [cytosol] + H+ [cytosol] + phosphate [cytosol]. iron (III) transport via ABC system (EC 3.6.3.30), no gene assigned.
- ATP [cytosol] + Ferrichrome [extracellular space] + H2O [cytosol] -> ADP [cytosol] + Ferrichrome [cytosol] + H+ [cytosol] + phosphate [cytosol]. Ferrichrome transport via ABC module, encoded by SMQ_RS04025 and SMQ_RS04040 and SMQ_RS04035.
- Formate [extracellular space] + H+ [extracellular space] <-> Formate [cytosol] + H+ [cytosol]. formate transport in via proton symport, encoded by SMQ_RS04145.
- D-Fructose [extracellular space] + Phosphoenolpyruvate [cytosol] -> D-Fructose 1-phosphate [cytosol] + Pyruvate [cytosol]. D-fructose transport via PEP:Pyr PTS, encoded by (SMQ_RS14915 or SMQ_RS14920 or SMQ_RS09790) and SMQ_RS16000 and (SMQ_RS09790 or SMQ_RS14920) and unknown gene and (SMQ_RS09790 or SMQ_RS14920).
- D-Fructose [extracellular space] <-> D-Fructose [cytosol]. Transport of D-Fructose via Uniport, no gene assigned.
- galactitol [extracellular space] + Phosphoenolpyruvate [cytosol] -> Galactitol 1-phosphate [cytosol] + Pyruvate [cytosol]. Galactitol transport via PEP:Pyr PTS, encoded by SMQ_RS16000 and (SMQ_RS06540 or SMQ_RS07165) and (SMQ_RS07160 or SMQ_RS06530) and (SMQ_RS06535 or SMQ_RS07170) and unknown gene.
- ATP [cytosol] + D-Galactose [extracellular space] + H2O [cytosol] -> ADP [cytosol] + D-Galactose [cytosol] + H+ [cytosol] + phosphate [cytosol]. D-galactose transport via ABC system (EC 3.6.3.17), no gene assigned.
- D-Galactose [extracellular space] <-> D-Galactose [cytosol]. Galactose Transport (Uniport), no gene assigned.
- D-Galactose [extracellular space] + 2 H+ [extracellular space] -> D-Galactose [cytosol] + 2 H+ [cytosol]. D-Galactose Transport via Proton Symport, encoded by SMQ_RS13295.
- D-Glucosamine [extracellular space] + Phosphoenolpyruvate [cytosol] -> D-Glucosamine 6-phosphate [cytosol] + Pyruvate [cytosol]. D-glucosamine transport via PEP:Pyr PTS, encoded by unknown gene and SMQ_RS16000.
- ATP [cytosol] + gamma-butyrobetaine [extracellular space] + H2O [cytosol] -> ADP [cytosol] + gamma-butyrobetaine [cytosol] + H+ [cytosol] + phosphate [cytosol]. gbbtn[c] ABC transport, encoded by SMQ_RS13125 and SMQ_RS13125 and SMQ_RS13120.
- ATP [cytosol] + D-glucose [extracellular space] + H2O [cytosol] -> ADP [cytosol] + D-glucose [cytosol] + H+ [cytosol] + phosphate [cytosol]. D-glucose transport via ABC system (EC 3.6.3.17), encoded by (SMQ_RS13970 and SMQ_RS13965 and SMQ_RS13960) or SMQ_RS16405.
- D-glucose [extracellular space] + Phosphoenolpyruvate [cytosol] -> D-Glucose 6-phosphate [cytosol] + Pyruvate [cytosol]. D-glucose transport via PEP:Pyr PTS, encoded by unknown genes and SMQ_RS16000 and unknown genes or (SMQ_RS05120 and SMQ_RS05120).
- ATP [cytosol] + L-glutamine [extracellular space] + H2O [cytosol] -> ADP [cytosol] + L-glutamine [cytosol] + H+ [cytosol] + phosphate [cytosol]. L-glutamine transport via ABC system (EC 3.6.3.21), encoded by SMQ_RS08280 and SMQ_RS09960 and unknown gene.
- 4-Aminobutanoate [cytosol] + L-glutamate [extracellular space] <-> 4-Aminobutanoate [extracellular space] + L-glutamate [cytosol]. 4-aminobutyrate/glutamate antiport, encoded by SMQ_RS09140.
- ATP [cytosol] + Glycyl-L-asparagine [extracellular space] + H2O [cytosol] -> ADP [cytosol] + Glycyl-L-asparagine [cytosol] + H+ [cytosol] + phosphate [cytosol]. Glycyl-L-asparagine transport via ABC system, encoded by (SMQ_RS16355 or SMQ_RS03975) or (SMQ_RS16345 or SMQ_RS03985) or (SMQ_RS16350 or SMQ_RS03970) or (SMQ_RS03990 or SMQ_RS16330).
- ATP [cytosol] + Glycyl-L-aspartate [extracellular space] + H2O [cytosol] -> ADP [cytosol] + Glycyl-L-aspartate [cytosol] + H+ [cytosol] + phosphate [cytosol]. Glycyl-L-aspartate transport via ABC system, encoded by (SMQ_RS03975 or SMQ_RS16355) or (SMQ_RS03985 or SMQ_RS16345) or (SMQ_RS03970 or SMQ_RS16350) or (SMQ_RS16330 or SMQ_RS03990).
- ATP [cytosol] + glycine betaine [extracellular space] + H2O [cytosol] -> ADP [cytosol] + glycine betaine [cytosol] + H+ [cytosol] + phosphate [cytosol]. Glycine betaine transport via ABC system, encoded by (SMQ_RS13120 and SMQ_RS13125 and SMQ_RS13125) or SMQ_RS07680 or SMQ_RS07675 or SMQ_RS13120.
- ATP [cytosol] + Gly-Cys [extracellular space] + H2O [cytosol] -> ADP [cytosol] + Gly-Cys [cytosol] + H+ [cytosol] + phosphate [cytosol]. Gly-Cys ABC transporter, encoded by (SMQ_RS03975 or SMQ_RS16355) or (SMQ_RS03985 or SMQ_RS16345) or (SMQ_RS03970 or SMQ_RS16350) or (SMQ_RS16330 or SMQ_RS03990).
- Glycerol [cytosol] <-> Glycerol [extracellular space]. Glycerol Transport via Channel, encoded by SMQ_RS04975 or SMQ_RS04100.
- ATP [cytosol] + Glycyl-L-glutamine [extracellular space] + H2O [cytosol] -> ADP [cytosol] + Glycyl-L-glutamine [cytosol] + H+ [cytosol] + phosphate [cytosol]. Glycyl-L-glutamine transport via ABC system, encoded by (SMQ_RS03975 or SMQ_RS16355) or (SMQ_RS16345 or SMQ_RS03985) or (SMQ_RS16350 or SMQ_RS03970) or (SMQ_RS16330 or SMQ_RS03990).
- ATP [cytosol] + Glycyl-L-glutamate [extracellular space] + H2O [cytosol] -> ADP [cytosol] + Glycyl-L-glutamate [cytosol] + H+ [cytosol] + phosphate [cytosol]. Glycyl-L-glutamate transport via ABC system, encoded by (SMQ_RS16355 or SMQ_RS03975) or (SMQ_RS03985 or SMQ_RS16345) or (SMQ_RS16350 or SMQ_RS03970) or (SMQ_RS16330 or SMQ_RS03990).
- Glycylleucine [extracellular space] + H+ [extracellular space] -> Glycylleucine [cytosol] + H+ [cytosol]. Transport of Glycylleucine by the Apical Pept1 Amino Acid Transporters, encoded by (SMQ_RS16355 or SMQ_RS03975) or (SMQ_RS03985 or SMQ_RS16345) or (SMQ_RS03970 or SMQ_RS16350) or (SMQ_RS03990 or SMQ_RS16330).
- ATP [cytosol] + Glycyl-L-methionine [extracellular space] + H2O [cytosol] -> ADP [cytosol] + Glycyl-L-methionine [cytosol] + H+ [cytosol] + phosphate [cytosol]. Glycyl-L-methionine transport via ABC system, encoded by (SMQ_RS16355 or SMQ_RS03975) or (SMQ_RS16345 or SMQ_RS03985) or (SMQ_RS16350 or SMQ_RS03970) or (SMQ_RS03990 or SMQ_RS16330).
- ATP [cytosol] + Glycylphenylalanine [extracellular space] + H2O [cytosol] -> ADP [cytosol] + Glycylphenylalanine [cytosol] + H+ [cytosol] + phosphate [cytosol]. Glycyl-L-phenylalanine transport via ABC system, encoded by (SMQ_RS16355 or SMQ_RS03975) or (SMQ_RS16345 or SMQ_RS03985) or (SMQ_RS03970 or SMQ_RS16350) or (SMQ_RS16330 or SMQ_RS03990).
- ATP [cytosol] + Glycylproline [extracellular space] + H2O [cytosol] -> ADP [cytosol] + Glycylproline [cytosol] + H+ [cytosol] + phosphate [cytosol]. Glycyl-L-proline transport via ABC system, encoded by (SMQ_RS16355 or SMQ_RS03975) or (SMQ_RS16345 or SMQ_RS03985) or (SMQ_RS03970 or SMQ_RS16350) or (SMQ_RS16330 or SMQ_RS03990).
- ATP [cytosol] + Glycyl-L-tyrosine [extracellular space] + H2O [cytosol] -> ADP [cytosol] + Glycyl-L-tyrosine [cytosol] + H+ [cytosol] + phosphate [cytosol]. Glycyl-L-tyrosine transport via ABC system, encoded by (SMQ_RS16355 or SMQ_RS03975) or (SMQ_RS03985 or SMQ_RS16345) or (SMQ_RS03970 or SMQ_RS16350) or (SMQ_RS16330 or SMQ_RS03990).
- Glycine [extracellular space] + H+ [extracellular space] <-> Glycine [cytosol] + H+ [cytosol]. Glycine Reversible Transport via Proton Symport, encoded by 1157478.3.166_7.peg.
- H2O [extracellular space] <-> H2O [cytosol]. H2O Transport via Diffusion, no gene assigned.
- ATP [cytosol] + H2O [cytosol] + Protoheme [extracellular space] -> ADP [cytosol] + H+ [cytosol] + Protoheme [cytosol] + phosphate [cytosol]. Heme transport via ABC system (EC 3.6.3.41), no gene assigned.
- ATP [cytosol] + H2O [cytosol] + Hg2+ [cytosol] -> ADP [cytosol] + H+ [cytosol] + Hg2+ [extracellular space] + phosphate [cytosol]. Mercury (Hg+2) ABC transporter, encoded by SMQ_RS16880 or SMQ_RS16685 or SMQ_RS16325 or SMQ_RS16840 or SMQ_RS08110 or SMQ_RS11015 or SMQ_RS16145 or SMQ_RS10975 or SMQ_RS10980.
- L-histidine [cytosol] <-> L-histidine [extracellular space]. Transport of L-Histidine by Y+ Transporter, encoded by 1157478.3.435_16.peg.
- 4-Amino-5-hydroxymethyl-2-methylpyrimidine [extracellular space] + ATP [cytosol] + H2O [cytosol] -> 4-Amino-5-hydroxymethyl-2-methylpyrimidine [cytosol] + ADP [cytosol] + H+ [cytosol] + phosphate [cytosol]. Hydroxymethylpyrimidine transport via ABC, encoded by 1157478.3.1999.peg.
- Hypoxanthine [extracellular space] <-> Hypoxanthine [cytosol]. Hypoxanthine Transport, encoded by SMQ_RS04910 or SMQ_RS16180.
- H+ [extracellular space] + L-isoleucine [extracellular space] <-> H+ [cytosol] + L-isoleucine [cytosol]. L-isoleucine reversible transport via proton symport, encoded by SMQ_RS11340 or SMQ_RS04225.
- L-isoleucine [extracellular space] + Sodium [extracellular space] -> L-isoleucine [cytosol] + Sodium [cytosol]. Transport of L-Isoleucine  via Sodium Symport, encoded by 1157478.3.164_27.peg.
- H+ [extracellular space] + Lactulose [extracellular space] <-> H+ [cytosol] + Lactulose [cytosol]. Lactulose transport via proton symport, no gene assigned.
- Lactose [extracellular space] + Phosphoenolpyruvate [cytosol] -> Lactose 6-phosphate [cytosol] + Pyruvate [cytosol]. Lactose transport via PEP:Pyr PTS (EC 2.8.3.1), encoded by SMQ_RS03655 or SMQ_RS03650 or SMQ_RS03655.
- ATP [cytosol] + H2O [cytosol] + Lactose [extracellular space] -> ADP [cytosol] + H+ [cytosol] + Lactose [cytosol] + phosphate [cytosol]. lactose transport via ABC system (import), encoded by unknown gene and SMQ_RS05640 and unknown gene.
- H+ [extracellular space] + L-leucine [extracellular space] <-> H+ [cytosol] + L-leucine [cytosol]. L-leucine reversible transport via proton symport, encoded by SMQ_RS04225 or SMQ_RS11340.
- L-leucine [extracellular space] + Sodium [extracellular space] -> L-leucine [cytosol] + Sodium [cytosol]. Transport of L-Leucine via Sodium Symport, encoded by 1157478.3.164_27.peg.
- H+ [extracellular space] + L-lysine [extracellular space] <-> H+ [cytosol] + L-lysine [cytosol]. L-lysine reversible transport via proton symport, encoded by 1157478.3.167_25.peg or 1157478.3.168_23_24.peg or 1157478.3.168_23_24.peg.
- H+ [extracellular space] + L-lactate [extracellular space] <-> H+ [cytosol] + L-lactate [cytosol]. L-Lactate Reversible Transport via Proton Symport, no gene assigned.
- ATP [cytosol] + H2O [cytosol] + Maltohexaose [extracellular space] -> ADP [cytosol] + H+ [cytosol] + Maltohexaose [cytosol] + phosphate [cytosol]. maltohexaose transport via ABC system, encoded by (SMQ_RS17480 or SMQ_RS08995 or SMQ_RS17475) or (SMQ_RS13270 or SMQ_RS08990) or SMQ_RS09000.
- ATP [cytosol] + H2O [cytosol] + maltotriose [extracellular space] -> ADP [cytosol] + H+ [cytosol] + maltotriose [cytosol] + phosphate [cytosol]. Maltotriose transport via ABC system (EC 3.6.3), encoded by SMQ_RS09000 and (SMQ_RS17475 or SMQ_RS08995 or SMQ_RS17480) and unknown gene and (SMQ_RS08990 or SMQ_RS13270).
- ATP [cytosol] + H2O [cytosol] + Maltose [extracellular space] -> ADP [cytosol] + H+ [cytosol] + Maltose [cytosol] + phosphate [cytosol]. maltose transport via ABC system (EC 3.6.3.19), encoded by (SMQ_RS13970 and SMQ_RS13965 and SMQ_RS13960) or SMQ_RS16405 or (unknown gene and SMQ_RS05640 and unknown gene) or ((SMQ_RS17475 or SMQ_RS08995 or SMQ_RS17480) and (SMQ_RS08990 or SMQ_RS13270) and SMQ_RS09000).
- Maltose [extracellular space] + Phosphoenolpyruvate [cytosol] -> Maltose 6-phosphate [cytosol] + Pyruvate [cytosol]. maltose transport via PEP:Pyr PTS, encoded by unknown gene and SMQ_RS05120 and SMQ_RS16000 and SMQ_RS05120.
- ATP [cytosol] + H2O [cytosol] + mannotriose (beta-1,4) [extracellular space] -> ADP [cytosol] + H+ [cytosol] + mannotriose (beta-1,4) [cytosol] + phosphate [cytosol]. mannotriose transport via ABC transporter, no gene assigned.
- ATP [cytosol] + H2O [cytosol] + D-Mannose [extracellular space] -> ADP [cytosol] + H+ [cytosol] + D-Mannose [cytosol] + phosphate [cytosol]. mannose transport via ABC transporter, no gene assigned.
- D-Mannose [extracellular space] + Phosphoenolpyruvate [cytosol] -> D-Mannose 6-phosphate [cytosol] + Pyruvate [cytosol]. D-mannose transport via PEP:Pyr PTS, encoded by (SMQ_RS15150 or SMQ_RS16455 or SMQ_RS10605) or ((SMQ_RS15140 or SMQ_RS16440) and unknown gene and (SMQ_RS10600 or SMQ_RS15135 or SMQ_RS16445 or SMQ_RS15140) and SMQ_RS16000 and (SMQ_RS16450 or SMQ_RS15145)).
- ATP [cytosol] + H2O [cytosol] + L-methionyl-L-alanine [extracellular space] -> ADP [cytosol] + H+ [cytosol] + L-methionyl-L-alanine [cytosol] + phosphate [cytosol]. L-methionyl-L-alanine transport via ABC system, encoded by (SMQ_RS03975 or SMQ_RS16355) or (SMQ_RS03985 or SMQ_RS16345) or (SMQ_RS16350 or SMQ_RS03970) or (SMQ_RS03990 or SMQ_RS16330).
- ATP [cytosol] + H2O [cytosol] + D-Methionine [extracellular space] -> ADP [cytosol] + H+ [cytosol] + D-Methionine [cytosol] + phosphate [cytosol]. D-methionine transport via ABC system, encoded by SMQ_RS05850 and SMQ_RS05855 and unknown gene.
- ATP [cytosol] + H2O [cytosol] + L-Methionine Sulfoxide [extracellular space] -> ADP [cytosol] + H+ [cytosol] + L-Methionine Sulfoxide [cytosol] + phosphate [cytosol]. L-methionine S-oxide transport via ABC system, encoded by SMQ_RS05850 and SMQ_RS05855 and unknown gene.
- ATP [cytosol] + H2O [cytosol] + L-methionine-R-sulfoxide [extracellular space] -> ADP [cytosol] + H+ [cytosol] + L-methionine-R-sulfoxide [cytosol] + phosphate [cytosol]. L-methionine R-oxide transport via ABC system, encoded by SMQ_RS05855 and SMQ_RS05850 and unknown gene.
- ATP [cytosol] + H2O [cytosol] + L-methionine [extracellular space] -> ADP [cytosol] + H+ [cytosol] + L-methionine [cytosol] + phosphate [cytosol]. L-methionine transport via ABC system, encoded by 1157478.3.508_23.peg or 1157478.3.509_24.peg or 1157478.3.510_25.peg or 1157478.3.565_23.peg or 1157478.3.883_23.peg.
- Menaquinone 8 [cytosol] <-> Menaquinone 8 [extracellular space]. Menaquinone Secretion/ Uptake (Menaquinone 8), no gene assigned.
- D-Mannitol [extracellular space] + Phosphoenolpyruvate [cytosol] -> D-Mannitol 1-phosphate [cytosol] + Pyruvate [cytosol]. mannitol transport via PEP:Pyr PTS, encoded by SMQ_RS16000 and (SMQ_RS13420 or SMQ_RS04840 or SMQ_RS13400) and (SMQ_RS13390 or SMQ_RS13415) and (SMQ_RS13415 or SMQ_RS13390) and unknown gene.
- ATP [cytosol] + H2O [cytosol] + Mn2+ [extracellular space] -> ADP [cytosol] + H+ [cytosol] + Mn2+ [cytosol] + phosphate [cytosol]. manganese transport via ABC system (EC 3.6.3.35), encoded by SMQ_RS05505 and unknown gene and SMQ_RS05515 and SMQ_RS05510.
- H+ [extracellular space] + Mn2+ [extracellular space] -> H+ [cytosol] + Mn2+ [cytosol]. manganese transport in via proton symport, encoded by SMQ_RS11420.
- Menaquinone 7 [cytosol] -> Menaquinone 7 [extracellular space]. Menaquinone 7 secretion, no gene assigned.
- ATP [cytosol] + H2O [cytosol] + Nicotinate [extracellular space] -> ADP [cytosol] + H+ [cytosol] + Nicotinate [cytosol] + phosphate [cytosol]. Nicotinic acid transport in via ABC transporter, encoded by 1157478.3.1339.peg.
- H+ [extracellular space] + Sodium [cytosol] <-> H+ [cytosol] + Sodium [extracellular space]. Sodium Proton Antiporter (H:Na Is 1:1), encoded by (SMQ_RS09080 or SMQ_RS07475) or ((SMQ_RS09080 or SMQ_RS07475) and unknown gene).
- Ammonium [extracellular space] <-> Ammonium [cytosol]. Transport of Ammonium ion (EC 3.2.1.18), no gene assigned.
- O2 [extracellular space] -> O2 [cytosol]. O2 transport in via diffusion, no gene assigned.
- ATP [cytosol] + H2O [cytosol] + Lead [cytosol] -> ADP [cytosol] + H+ [cytosol] + Lead [extracellular space] + phosphate [cytosol]. Lead (Pb+2) ABC transporter, encoded by SMQ_RS16840 or SMQ_RS08110 or SMQ_RS11015 or SMQ_RS16145 or SMQ_RS16685 or SMQ_RS16880 or SMQ_RS16325 or SMQ_RS10980 or SMQ_RS10975.
- ATP [cytosol] + H2O [cytosol] + phosphate [extracellular space] -> ADP [cytosol] + H+ [cytosol] + 2 phosphate [cytosol]. phosphate transport via ABC system (EC 3.6.3.27), encoded by SMQ_RS11525 and SMQ_RS11520 and (SMQ_RS11515 or SMQ_RS11510) and (SMQ_RS11530 or SMQ_RS10860).
- ATP [cytosol] + H2O [cytosol] + (R)-Pantothenate [extracellular space] -> ADP [cytosol] + H+ [cytosol] + phosphate [cytosol] + (R)-Pantothenate [cytosol]. Pantothenate transport via ECF transporter, encoded by 1157478.3.1935.peg.
- ATP [cytosol] + H2O [cytosol] + L-proline [extracellular space] -> ADP [cytosol] + H+ [cytosol] + phosphate [cytosol] + L-proline [cytosol]. L-proline transport via ABC system, encoded by SMQ_RS07680 or SMQ_RS07675.
- H+ [extracellular space] + Putrescine [extracellular space] -> H+ [cytosol] + Putrescine [cytosol]. putrescine transport in via proton symport, no gene assigned.
- ATP [cytosol] + H2O [cytosol] + Ubiquinone-8 [extracellular space] -> ADP [cytosol] + H+ [cytosol] + phosphate [cytosol] + Ubiquinone-8 [cytosol]. Ubiquinone-8 uptake via ABC transporter, no gene assigned.
- H+ [extracellular space] + Riboflavin [extracellular space] <-> H+ [cytosol] + Riboflavin [cytosol]. riboflavin transport in via proton symport reversible, encoded by SMQ_RS07375.
- ATP [cytosol] + H2O [cytosol] + Riboflavin [extracellular space] -> ADP [cytosol] + H+ [cytosol] + phosphate [cytosol] + Riboflavin [cytosol]. Riboflavin Transport (ATP Dependent), encoded by 1157478.3.1691.peg.
- Phosphoenolpyruvate [cytosol] + Salicin [extracellular space] -> Pyruvate [cytosol] + Salicin 6-phosphate [cytosol]. salicin transport via PEP:Pyr PTS, encoded by SMQ_RS16000 and (SMQ_RS06035 or SMQ_RS16930 or SMQ_RS04930) and (SMQ_RS04930 or SMQ_RS06035 or SMQ_RS16930) and (SMQ_RS06035 or SMQ_RS16930 or SMQ_RS04930) and unknown gene.
- Phosphoenolpyruvate [cytosol] + D-glucitol [extracellular space] -> Pyruvate [cytosol] + D-Sorbitol 6-phosphate [cytosol]. D sorbitol transport via PEPPyr PTS, encoded by (SMQ_RS09400 or SMQ_RS13340) and unknown gene and SMQ_RS16000 and SMQ_RS09410 and SMQ_RS09415.
- H+ [extracellular space] + L-serine [extracellular space] <-> H+ [cytosol] + L-serine [cytosol]. L-serine reversible transport via proton symport, encoded by SMQ_RS04235.
- ATP [cytosol] + H2O [cytosol] + Siroheme [extracellular space] -> ADP [cytosol] + H+ [cytosol] + phosphate [cytosol] + Siroheme [cytosol]. Siroheme transport via ABC system, no gene assigned.
- H+ [extracellular space] + sulfate [extracellular space] <-> H+ [cytosol] + sulfate [cytosol]. sulfate transport in via proton symport, encoded by SMQ_RS15105.
- ATP [cytosol] + H2O [cytosol] + Spermidine [extracellular space] -> ADP [cytosol] + H+ [cytosol] + phosphate [cytosol] + Spermidine [cytosol]. spermidine transport via ABC system (EC 3.6.3.31), no gene assigned.
- H+ [extracellular space] + Succinate [extracellular space] <-> H+ [cytosol] + Succinate [cytosol]. succinate transport via proton symport, no gene assigned.
- Phosphoenolpyruvate [cytosol] + Sucrose [extracellular space] -> Pyruvate [cytosol] + Sucrose 6-phosphate [cytosol]. sucrose transport via PEP:Pyr PTS (EC 2.7.1.69), encoded by SMQ_RS16000 and (SMQ_RS06595 or SMQ_RS10630) and (SMQ_RS06595 or SMQ_RS10630) and unknown gene.
- ATP [cytosol] + H2O [cytosol] + Thiamin [extracellular space] -> ADP [cytosol] + H+ [cytosol] + phosphate [cytosol] + Thiamin [cytosol]. thiamine transport via ABC system, encoded by 1157478.3.1756_24.peg or 1157478.3.1757_23.peg or 1157478.3.1758_25.peg.
- H+ [extracellular space] + L-threonine [extracellular space] <-> H+ [cytosol] + L-threonine [cytosol]. L-threonine reversible transport via proton symport, no gene assigned.
- Phosphoenolpyruvate [cytosol] + Trehalose [extracellular space] -> Pyruvate [cytosol] + alpha,alpha-Trehalose 6-phosphate [cytosol]. trehalose transport via PEP:Pyr PTS (EC 2.7.1.69), encoded by SMQ_RS16000 and SMQ_RS04185 and SMQ_RS04185 and unknown gene.
- H+ [extracellular space] + L-tryptophan [extracellular space] <-> H+ [cytosol] + L-tryptophan [cytosol]. L-tryptophan reversible transport via proton symport, no gene assigned.
- H+ [extracellular space] + Tyramine [extracellular space] <-> H+ [cytosol] + Tyramine [cytosol]. Tyramine transport in via proton symport reversible, no gene assigned.
- H+ [extracellular space] + L-tyrosine [extracellular space] <-> H+ [cytosol] + L-tyrosine [cytosol]. L-tyrosine reversible transport via proton symport, encoded by 1157478.3.347.peg.
- H+ [extracellular space] + uracil [extracellular space] -> H+ [cytosol] + uracil [cytosol]. uracil transport in via proton symport, encoded by SMQ_RS08595.
- H+ [extracellular space] + L-valine [extracellular space] <-> H+ [cytosol] + L-valine [cytosol]. L-valine reversible transport via proton symport, encoded by SMQ_RS11340 or SMQ_RS04225.
- Sodium [extracellular space] + L-valine [extracellular space] -> Sodium [cytosol] + L-valine [cytosol]. L-Valine Transport in via Sodium Symport, encoded by 1157478.3.164_27.peg.
- H+ [extracellular space] + Xanthine [extracellular space] -> H+ [cytosol] + Xanthine [cytosol]. xanthine transport in via proton symport, encoded by 1157478.3.1790.peg.
- aldehydo-D-xylose [extracellular space] <-> aldehydo-D-xylose [cytosol]. D-Xylose Reversible Transport, encoded by SMQ_RS13295.
- Chloride [extracellular space] <-> Chloride [cytosol]. Major Facilitator(MFS) TCDB:2.A.1.14.6, encoded by SMQ_RS11090.
- 7-Aminoclonazepam [extracellular space] <-> 7-Aminoclonazepam [cytosol]. 7-Aminoclonazepam transport, reversible, hypothetical reaction, no gene assigned.
- 7-Amino Nitrozepam [extracellular space] <-> 7-Amino Nitrozepam [cytosol]. 7-Amino Nitrozepam transport, reversible, hypothetical reaction, no gene assigned.
- Chloramphenicol [extracellular space] <-> Chloramphenicol [cytosol]. Chloramphenicol transport, reversible, hypothetical reaction, no gene assigned.
- Clonazepam [extracellular space] <-> Clonazepam [cytosol]. Clonazepam transport, reversible, hypothetical reaction, no gene assigned.
- 1,4-Dihydroxy-2-naphthoate [extracellular space] <-> 1,4-Dihydroxy-2-naphthoate [cytosol]. Transport of 1,4-Dihydroxy-2-naphthoate, hypothetical reaction, no gene assigned.
- Nitrosochloramphenicol [extracellular space] <-> Nitrosochloramphenicol [cytosol]. Nitrosochloramphenicol transport, reversible, hypothetical reaction, no gene assigned.
- Nitrazepam, Benzalin, Neozepam [extracellular space] <-> Nitrazepam, Benzalin, Neozepam [cytosol]. Nitrazepam transport, reversible, hypothetical reaction, no gene assigned.
- ATP [cytosol] + Cu2+ [extracellular space] + H2O [cytosol] -> ADP [cytosol] + Cu2+ [cytosol] + H+ [cytosol] + phosphate [cytosol]. Copper transport via ABC system (EC 3.6.3.4), encoded by SMQ_RS10975 or SMQ_RS10980 or SMQ_RS16665 or SMQ_RS16880 or SMQ_RS16685 or SMQ_RS16325 or SMQ_RS16310 or SMQ_RS08110 or SMQ_RS16840 or SMQ_RS16145 or SMQ_RS11015.
- ATP [cytosol] + Cu2+ [cytosol] + H2O [cytosol] -> ADP [cytosol] + Cu2+ [extracellular space] + H+ [cytosol] + phosphate [cytosol]. Copper export via ATPase (EC 3.6.3, 3.6.3.4), encoded by SMQ_RS16325 or SMQ_RS16310 or SMQ_RS16880 or SMQ_RS16685 or SMQ_RS11015 or SMQ_RS16145 or SMQ_RS16840 or SMQ_RS08110 or SMQ_RS10980 or SMQ_RS10975 or SMQ_RS16665.
- ATP [cytosol] + Folate [cytosol] + H2O [cytosol] -> ADP [cytosol] + Folate [extracellular space] + H+ [cytosol] + phosphate [cytosol]. Folate Transport by ABCa11, encoded by 1157478.3.103_27.peg or 1157478.3.104_27.peg or 1157478.3.105_26.peg or 1157478.3.1342_25.peg or 1157478.3.1723_25.peg.
- Folate [extracellular space] + H+ [extracellular space] <-> Folate [cytosol] + H+ [cytosol]. Folate Transport via Proton Symport, no gene assigned.
- ATP [cytosol] + H2O [cytosol] + magnesium [extracellular space] -> ADP [cytosol] + H+ [cytosol] + magnesium [cytosol] + phosphate [cytosol]. magnesium transport via ABC system (EC 3.6.3.2), no gene assigned.
- magnesium [cytosol] <-> magnesium [extracellular space]. magnesium transport in/out via permease (no H+), encoded by SMQ_RS15220.
- ATP [cytosol] + H2O [cytosol] + D-ribose [cytosol] -> ADP [cytosol] + H+ [cytosol] + phosphate [cytosol] + D-ribose [extracellular space]. D-ribose transport out via ABC system, encoded by SMQ_RS05275 and unknown genes.
- ATP [cytosol] + H2O [cytosol] + D-ribose [extracellular space] -> ADP [cytosol] + H+ [cytosol] + phosphate [cytosol] + D-ribose [cytosol]. D-ribose transport via ABC system (EC 3.6.3.17), encoded by unknown genes and SMQ_RS05275 and unknown gene.

Genes: SMQ_RS14465, SMQ_RS06645, SMQ_RS06975, SMQ_RS16000, 1157478.3.2011_58.peg, SMQ_RS16355, SMQ_RS03975, SMQ_RS03985, SMQ_RS16345, SMQ_RS16350, SMQ_RS03970, SMQ_RS16330, SMQ_RS03990, 1157478.3.166.peg, SMQ_RS04930, SMQ_RS06035, SMQ_RS16930, SMQ_RS13965, SMQ_RS13970, SMQ_RS13960, SMQ_RS16405, SMQ_RS07955, SMQ_RS07960, SMQ_RS07965, SMQ_RS13295, SMQ_RS13120, SMQ_RS13125, 1157478.3.145_16.peg, SMQ_RS10975, SMQ_RS10980, SMQ_RS16685, SMQ_RS16880, SMQ_RS16325, SMQ_RS08110, SMQ_RS16840, SMQ_RS16145, SMQ_RS11015, SMQ_RS15905, SMQ_RS13925, SMQ_RS15345, SMQ_RS13935, SMQ_RS07205, SMQ_RS06680, SMQ_RS06990, SMQ_RS15350, SMQ_RS13195, SMQ_RS11575, SMQ_RS15340, SMQ_RS13915, SMQ_RS04450, SMQ_RS04435, SMQ_RS04445, SMQ_RS04440, SMQ_RS14245, SMQ_RS13450, SMQ_RS15220, SMQ_RS16665, SMQ_RS16310, SMQ_RS04235, 1157478.3.347.peg, 1157478.3.348.peg, SMQ_RS05275, SMQ_RS13105, SMQ_RS04025, SMQ_RS04040, SMQ_RS04035, 1157478.3.103_27.peg, 1157478.3.104_27.peg, 1157478.3.105_26.peg, 1157478.3.1342_25.peg, 1157478.3.1723_25.peg, SMQ_RS04145, SMQ_RS14915, SMQ_RS14920, SMQ_RS09790, SMQ_RS06540, SMQ_RS07165, SMQ_RS07160, SMQ_RS06530, SMQ_RS06535, SMQ_RS07170, SMQ_RS05120, SMQ_RS08280, SMQ_RS09960, SMQ_RS09140, SMQ_RS07680, SMQ_RS07675, SMQ_RS04975, SMQ_RS04100, 1157478.3.166_7.peg, 1157478.3.435_16.peg, 1157478.3.1999.peg, SMQ_RS04910, SMQ_RS16180, SMQ_RS11340, SMQ_RS04225, 1157478.3.164_27.peg, SMQ_RS13440, SMQ_RS11830, SMQ_RS15885, SMQ_RS03655, SMQ_RS03650, SMQ_RS05640, 1157478.3.167_25.peg, 1157478.3.168_23_24.peg, SMQ_RS17480, SMQ_RS08995, SMQ_RS17475, SMQ_RS13270, SMQ_RS08990, SMQ_RS09000, SMQ_RS15150, SMQ_RS16455, SMQ_RS10605, SMQ_RS15140, SMQ_RS16440, SMQ_RS10600, SMQ_RS15135, SMQ_RS16445, SMQ_RS16450, SMQ_RS15145, SMQ_RS05850, SMQ_RS05855, 1157478.3.508_23.peg, 1157478.3.509_24.peg, 1157478.3.510_25.peg, 1157478.3.565_23.peg, 1157478.3.883_23.peg, SMQ_RS13420, SMQ_RS04840, SMQ_RS13400, SMQ_RS13390, SMQ_RS13415, SMQ_RS05505, SMQ_RS05515, SMQ_RS05510, SMQ_RS11420, 1157478.3.1339.peg, SMQ_RS09080, SMQ_RS07475, SMQ_RS11525, SMQ_RS11520, SMQ_RS11515, SMQ_RS11510, SMQ_RS11530, SMQ_RS10860, 1157478.3.1935.peg, SMQ_RS07375, 1157478.3.1691.peg, SMQ_RS09400, SMQ_RS13340, SMQ_RS09410, SMQ_RS09415, SMQ_RS15105, SMQ_RS06595, SMQ_RS10630, 1157478.3.1756_24.peg, 1157478.3.1757_23.peg, 1157478.3.1758_25.peg, SMQ_RS04185, SMQ_RS08595, 1157478.3.1790.peg, SMQ_RS14665, SMQ_RS14670, SMQ_RS14660, 1157478.3.1693.peg, 1157478.3.492.peg, SMQ_RS11090